1122619.3 (emmamglass/ProbioticsAndWomensHealth): genome-scale metabolic model of Oligella ureolytica DSM 18253
File 1122619.3.sbml in the GitHub repository emmamglass/ProbioticsAndWomensHealth.

The model has 1139 reactions, 1254 metabolites and 875 genes. Metabolites by compartment: cytosol 1206, extracellular 48.
The model file names no subsystems; reactions are grouped by the subsystem or pathway that their identifiers have in BiGG, VMH, KEGG or MetaCyc, so a group may be only a fragment of its pathway.

Subsystems (reactions, genes):
- Reactions with no subsystem: 90, 114
- Purine metabolism: 63, 87
- Exchange and demand reactions: 49, 0
- Fatty acid biosynthesis: 42, 16
- Transport: 42, 0
- Pyrimidine metabolism: 39, 46
- Arginine and proline metabolism: 28, 28
- Glycine, serine and threonine metabolism: 26, 31
- Cysteine and methionine metabolism: 26, 28
- Porphyrin and chlorophyll metabolism: 26, 29
- Metabolism of xenobiotics by cytochrome P450: 20, 10
- Ubiquinone and other terpenoid-quinone biosynthesis: 20, 20
- Benzoate degradation: 20, 28
- Fatty acid elongation: 20, 11
- Lipopolysaccharide biosynthesis: 20, 24
- Nicotinate and nicotinamide metabolism: 19, 26
- Glycolysis / Gluconeogenesis: 19, 33
- Alanine, aspartate and glutamate metabolism: 19, 24
- Phenylalanine, tyrosine and tryptophan biosynthesis: 19, 22
- Valine, leucine and isoleucine biosynthesis: 17, 13
- Folate biosynthesis: 16, 16
- Glycerophospholipid metabolism: 16, 16
- Amino sugar and nucleotide sugar metabolism: 15, 16
- One carbon pool by folate: 15, 12
- Valine, leucine and isoleucine degradation: 14, 15
- Pantothenate and CoA biosynthesis: 13, 13
- Terpenoid backbone biosynthesis: 13, 12
- Fluorobenzoate degradation: 13, 9
- Chlorocyclohexane and chlorobenzene degradation: 13, 6
- Pentose phosphate pathway: 12, 15
- Pyruvate metabolism: 12, 19
- Phenylalanine metabolism: 12, 23
- Citrate cycle (TCA cycle): 12, 20
- Methane metabolism: 11, 11
- Glyoxylate and dicarboxylate metabolism: 11, 31
- Fatty Acid Degradation: 11, 17
- Glutathione metabolism: 11, 12
- Fructose and mannose metabolism: 10, 10
- Histidine metabolism: 10, 11
- Aminobenzoate degradation: 10, 13
- Vitamin B6 metabolism: 10, 10
- Lysine biosynthesis: 9, 15
- Thiamine metabolism: 9, 10
- Propanoate metabolism: 8, 9
- beta-Alanine metabolism: 8, 12
- Starch and sucrose metabolism: 8, 5
- Xylene degradation: 8, 5
- Riboflavin metabolism: 8, 6
- Selenocompound metabolism: 7, 32
- Sulfur metabolism: 7, 14
- Limonene and pinene degradation: 7, 5
- Nitrogen metabolism: 7, 14
- Glucosinolate biosynthesis: 7, 4
- C5-Branched dibasic acid metabolism: 6, 8
- Streptomycin biosynthesis: 6, 9
- Peptidoglycan biosynthesis: 6, 10
- Toluene degradation: 6, 6
- Pentose and glucuronate interconversions: 5, 5
- Geraniol degradation: 5, 6
- Chloroalkane and chloroalkene degradation: 5, 9
- Tyrosine metabolism: 5, 10
- Lysine degradation: 5, 5
- Drug metabolism - cytochrome P450: 4, 10
- Biotin metabolism: 4, 3
- Glycerolipid metabolism: 4, 3
- Phenylpropanoid biosynthesis: 4, 3
- Tryptophan metabolism: 4, 7
- D-Alanine metabolism: 3, 4
- Biosynthesis of unsaturated fatty acids: 3, 4
- Taurine and hypotaurine metabolism: 3, 5
- Synthesis and degradation of ketone bodies: 3, 4
- D-Glutamine and D-glutamate metabolism: 3, 4
- Inositol phosphate metabolism: 3, 3
- Carotenoid biosynthesis: 3, 1
- Cyanoamino acid metabolism: 3, 3
- alpha-Linolenic acid metabolism: 3, 2
- Drug metabolism - other enzymes: 3, 4
- fatty acid beta-oxidation II (peroxisome): 3, 4
- Nitrotoluene degradation: 3, 1
- Primary bile acid biosynthesis: 2, 3
- Naphthalene degradation: 2, 6
- Aminoacyl-tRNA biosynthesis: 2, 3
- molybdenum cofactor biosynthesis: 2, 9
- Biosynthesis of ansamycins: 2, 3
- Carbon fixation in photosynthetic organisms: 2, 3
- Galactose metabolism: 2, 3
- D-Arginine and D-ornithine metabolism: 2, 1
- Butanoate metabolism: 2, 3
- dTDP-3-acetamido-alpha-D-fucose biosynthesis: 2, 2
- pyoverdine I biosynthesis: 2, 0
- unsaturated, even numbered fatty acid beta-oxidation: 1, 3
- Retinol metabolism: 1, 5
- Steroid degradation: 1, 1
- N-Glycan biosynthesis: 1, 2
- cyanate degradation: 1, 4
- Carbon fixation pathways in prokaryotes: 1, 1
- pyruvate fermentation to acetate and lactate I: 1, 6
- superpathway of cytosolic glycolysis (plants), pyruvate dehydrogenase and TCA cycle: 1, 6
- Lipoic acid metabolism: 1, 1
- Ether lipid metabolism: 1, 1
- enterobacterial common antigen biosynthesis: 1, 2
- Ethylbenzene degradation: 1, 2
- Butirosin and neomycin biosynthesis: 1, 1
- superpathway of (Kdo)2-lipid A biosynthesis: 1, 1
- Polyketide sugar unit biosynthesis: 1, 1
- Biosynthesis of siderophore group nonribosomal peptides: 1, 1
- Styrene degradation: 1, 3
- Bisphenol degradation: 1, 1
- Penicillin and cephalosporin biosynthesis: 1, 1
- citrate lyase activation: 1, 1
- beta-alanine biosynthesis II: 1, 2
- superpathway of seleno-compound metabolism: 1, 2
- Biosynthesis of vancomycin group antibiotics: 1, 1
- glycerol degradation V: 1, 1
- Kdo transfer to lipid IVA III (Chlamydia): 1, 2
- sulfide oxidation III (persulfide dioxygenase): 1, 1
- Arachidonic acid metabolism: 1, 1
- Caprolactam degradation: 1, 1
- trehalose degradation I (low osmolarity): 1, 1
- base-degraded thiamine salvage: 1, 1
- L-lysine degradation IX: 1, 0
- assimilatory sulfate reduction II: 1, 0
- iron reduction and absorption: 1, 0
- L-methionine biosynthesis IV (archaea): 1, 0
- nitrite-dependent anaerobic methane oxidation: 1, 0

Biomass reaction Biomass Reaction: 0.4 Protein biosynthesis + 0.15 RNA transcription + 0.05 DNA replication + 0.05 Lipid + 0.2 Cofactor Pool + 20 H2O + 20 ATP => Biomass + 20 ADP + 20 Phosphate